Peptidoglycan biosynthesis in an organism or community that the file does not name
Subsystem of acIB-AMD-6_SEED_model (joshamilton/Hamilton_acI_2017), a genome-scale metabolic model of an organism or community that the file does not name. It holds 5 reactions and 3 genes.
The model file names no subsystems; reactions are grouped by the subsystem or pathway that their identifiers have in BiGG, VMH, KEGG or MetaCyc, so a group may be only a fragment of its pathway.

reaction | equation | compartment | EC | gene rule | PMID
Undecaprenyl-diphosphate phosphohydrolase | Bactoprenyl diphosphate + H2O => H+ + Phosphate + Undecaprenylphosphate | cytosol_0 | 3.6.1.27 | acIB-AMD-6_CDS_1011 | -
UDPMurAc(oyl-L-Ala-D-gamma-Glu-L-Lys-D-Ala-D-Ala):undecaprenyl- | UDP-N-acetylmuramoyl-L-alanyl-D-glutamyl-6-carboxy-L-lysyl-D-alanyl- D-alanine + Undecaprenylphosphate <=> Undecaprenyl-diphospho-N-acetylmuramoyl-L-alanyl-D-glutamyl-meso-2-6-diaminopimeloyl-D-alanyl-D-alanine + UMP | cytosol_0 | 2.7.8.13 | acIB-AMD-6_CDS_682 | -
UDPMurAc(oyl-L-Ala-D-gamma-Glu-L-Lys-D-Ala-D-Ala):undecaprenyl- | UDPMurAc(oyl-L-Ala-D-gamma-Glu-L-Lys-D-Ala-D-Ala) + Undecaprenylphosphate <=> UMP + MurAc(oyl-L-Ala-D-gamma-Glu-L-Lys-D-Ala-D-Ala)-diphospho- undecaprenol | cytosol_0 | 2.7.8.13 | acIB-AMD-6_CDS_682 | -
UDP-N-acetylglucosamine-N-acetylmuramyl-(pentapeptide)pyrophosphoryl-undecaprenol N-acetylglucosamine transferase | MurAc(oyl-L-Ala-D-gamma-Glu-L-Lys-D-Ala-D-Ala)-diphospho- undecaprenol + UDP-N-acetylglucosamine <=> UDP + Undecaprenyl-diphospho-N-acetylmuramoyl-(N-acetylglucosamine)-L-alanyl-gamma-D-glutamyl-L-lysyl-D-alanyl-D-alanine | cytosol_0 | 2.4.1.227 | acIB-AMD-6_CDS_685 | -
UDP-N-acetylglucosamine-N-acetylmuramyl-(pentapeptide)pyrophosphoryl-undecaprenol N-acetylglucosamine transferase | Undecaprenyl-diphospho-N-acetylmuramoyl-L-alanyl-D-glutamyl-meso-2-6-diaminopimeloyl-D-alanyl-D-alanine + UDP-N-acetylglucosamine <=> UDP + Undecaprenyl-diphospho-N-acetylmuramoyl--N-acetylglucosamine-L-ala-D-glu-meso-2-6-diaminopimeloyl-D-ala-D-ala | cytosol_0 | 2.4.1.227 | acIB-AMD-6_CDS_685 | -

Genes: acIB-AMD-6_CDS_1011, acIB-AMD-6_CDS_685, acIB-AMD-6_CDS_682